Organism: Mus musculus
Category: Metabolic
Propagated by homology from PW017739

## Summary
A triglyceride (TG, triacylglycerol, TAG, or triacylglyceride) is an ester derived from glycerol and three fatty acids. Triglycerides are the main constituents of body fat in humans and other animals, as well as vegetable fat. They are also present in the blood to enable the bidirectional transference of adipose fat and blood glucose from the liver, and are a major component of human skin oils. (Wikipedia) De novo biosynthesis of triglycerides is also known as the phosphatidic acid pathway, and it is mainly associated with the liver and adipose tissue. All membrane-localized enzymes are coloured dark green in the image. First, dihydroxyacetone phosphate (or glycerone phosphate) from glycolysis is used by the cytosolic enzyme glycerol-3-phosphate dehydrogenase [NAD(+)] to synthesize sn-glycerol 3-phosphate. Second, the mitochondrial outer membrane enzyme glycerol-3-phosphate acyltransferase esterifies an acyl-group to the sn-1 position of sn-glycerol 3-phosphate to form 1-acyl-sn-glycerol 3-phosphate (lysophosphatidic acid or LPA). The next three steps are localized to the endoplasmic reticulum membrane. The enzyme 1-acyl-sn-glycerol-3-phosphate acyltransferase converts LPA into phosphatidic acid (1,2-diacyl-sn-glycerol 3-phosphate) by esterifying an acyl-group to the sn-2 position of the glycerol backbone. Next, magnesium-dependent phosphatidate phosphatase catalyzes the conversion of phosphatidic acid into diacylglycerol. Last, the enzyme diacylglycerol O-acyltransferase synthesizes triacylglycerol from diacylglycerol and a fatty acyl-CoA.

## Reactions among these elements
1. Dihydroxyacetone phosphate + NADH => Glycerol 3-phosphate + NAD; catalysed by Glycerol-3-phosphate dehydrogenase [NAD(+)], cytoplasmic (Gpd1)
2. Tetradecanoyl-CoA  + Glycerol 3-phosphate => Coenzyme A + LysoPA(14:0/0:0); catalysed by Glycerol-3-phosphate acyltransferase (Gpam), glycerol-3-phosphate acyltransferase
3. LysoPA(14:0/0:0) + Eicosapentaenoyl-CoA => Coenzyme A + PA(14:0/20:5(5Z,8Z,11Z,14Z,17Z)); catalysed by 1-Acyl-sn-glycerol-3-phosphate acyltransferase (Agpat2)
4. PA(14:0/20:5(5Z,8Z,11Z,14Z,17Z)) + Water => DG(14:0/20:5(5Z,8Z,11Z,14Z,17Z)/0:0) + Phosphate; catalysed by Phosphatidate phosphatase (Lpin1)
5. DG(14:0/20:5(5Z,8Z,11Z,14Z,17Z)/0:0) + Stearidonoyl-CoA => TG(14:0/20:5(5Z,8Z,11Z,14Z,17Z)/18:4(6Z,9Z,12Z,15Z)) + Coenzyme A; catalysed by Diacylglycerol O-acyltransferase

## Proteins
Glycerol-3-phosphate dehydrogenase [NAD(+)], cytoplasmic (Gpd1, P13707)

## Metabolites
Coenzyme A; DG(14:0/20:5(5Z,8Z,11Z,14Z,17Z)/0:0); Dihydroxyacetone phosphate; Eicosapentaenoyl-CoA; Glycerol 3-phosphate; Hydrogen Ion; LysoPA(14:0/0:0); NAD; NADH; PA(14:0/20:5(5Z,8Z,11Z,14Z,17Z)); Phosphate; Stearidonoyl-CoA; Tetradecanoyl-CoA ; TG(14:0/20:5(5Z,8Z,11Z,14Z,17Z)/18:4(6Z,9Z,12Z,15Z)); Water

Pathway: De Novo Triacylglycerol Biosynthesis TG(14:0/20:5(5Z,8Z,11Z,14Z,17Z)/18:4(6Z,9Z,12Z,15Z)) (PW133868)